Cardiolipin Biosynthesis CL(14:0/18:2(9Z,11Z)/22:0/i-24:0) (PW202744)

Organism: Homo sapiens
Category: Metabolic

Description:
Cardiolipin (CL) is an important component of the inner mitochondrial membrane where it constitutes about 20% of the total lipid composition. It is essential for the optimal function of numerous enzymes that are involved in mitochondrial energy metabolism (Wikipedia). Cardiolipin biosynthesis occurs mainly in the mitochondria, but there also exists an alternative synthesis route for CDP-diacylglycerol that takes place in the endoplasmic reticulum. This second route may supplement this pathway. All membrane-localized enzymes are coloured dark green in the image. First, dihydroxyacetone phosphate (or glycerone phosphate) from glycolysis is used by the cytosolic enzyme glycerol-3-phosphate dehydrogenase [NAD(+)] to synthesize sn-glycerol 3-phosphate. Second, the mitochondrial outer membrane enzyme glycerol-3-phosphate acyltransferase esterifies an acyl-group to the sn-1 position of sn-glycerol 3-phosphate to form 1-acyl-sn-glycerol 3-phosphate (lysophosphatidic acid or LPA). Third, the enzyme 1-acyl-sn-glycerol-3-phosphate acyltransferase converts LPA into phosphatidic acid (PA or 1,2-diacyl-sn-glycerol 3-phosphate) by esterifying an acyl-group to the sn-2 position of the glycerol backbone. PA is then transferred to the inner mitochondrial membrane to continue cardiolipin synthesis. Fourth, magnesium-dependent phosphatidate cytidylyltransferase catalyzes the conversion of PA into CDP-diacylglycerol. Fifth, CDP-diacylglycerol--glycerol-3-phosphate 3-phosphatidyltransferase synthesizes phosphatidylglycerophosphate (PGP). Sixth, phosphatidylglycerophosphatase and protein-tyrosine phosphatase dephosphorylates PGP to form phosphatidylglycerol (PG). Last, cardiolipin synthase catalyzes the synthesis of cardiolipin by transferring a phosphatidyl group from a second CDP-diacylglycerol to PG. It requires a divalent metal cation cofactor.

References:
PMID 16678169, PMID 21173190, PMID 22409430, PMID 18238778, PMID 16460752